745368.0 (lanl/friendlyNets): Histidine metabolism
Organism: Gemmiger formicilis
10 reactions and 10 genes.
The model file names no subsystems; reactions are grouped by the subsystem or pathway that their identifiers have in BiGG, VMH, KEGG or MetaCyc, so a group may be only a fragment of its pathway.

1. 5-Amino-2-oxopentanoate:2-oxoglutarate aminotransferase, EC 2.6.1.9
   2-Oxoglutarate + L-histidinol-phosphate ⇌ imidazole acetol-phosphate + L-Glutamate  (cytosol)
   Genes: WP_270443504.1

2. 1-(5-phospho-D-ribosyl)-ATP:diphosphate phospho-alpha-D-ribosyl-transferase, EC 2.4.2.17
   ATP + PRPP → Phosphoribosyl-ATP + PPi + H+  (cytosol)
   Genes: WP_270461422.1

3. Phosphoribosyl-ATP pyrophosphohydrolase, EC 3.6.1.31
   H2O + Phosphoribosyl-ATP → PPi + 2 H+ + Phosphoribosyl-AMP  (cytosol)
   Genes: WP_147609661.1

4. 1-(5-phospho-D-ribosyl)-AMP 1,6-hydrolase, EC 3.5.4.19
   Phosphoribosyl-AMP + H2O ⇌ phosphoribosylformiminoaicar-phosphate  (cytosol)
   Genes: WP_147609661.1

5. N-(5'-Phospho-D-ribosylformimino)-5-amino-1- (5''-phospho-D-ribosyl)-4-imidazolecarboxamide ketol-isomerase, EC 5.3.1.16
   H+ + phosphoribosylformiminoaicar-phosphate ⇌ phosphoribulosylformimino-AICAR-phosphate  (cytosol)
   Genes: WP_270443500.1

6. Imidazole-glycerol-3-phosphate synthase, EC 2.4.2.-, 4.1.3.-, 4.3.2.10
   L-Glutamine + phosphoribulosylformimino-AICAR-phosphate → D-erythro-imidazol-glycerol-phosphate + L-Glutamate + 2 H+ + AICAR  (cytosol)
   Genes: hisF or hisF or WP_270460037.1 or WP_270443503.1

7. D-erythro-1-(Imidazol-4-yl)glycerol 3-phosphate hydro-lyase, EC 4.2.1.19
   D-erythro-imidazol-glycerol-phosphate → H2O + imidazole acetol-phosphate  (cytosol)
   Genes: hisB

8. L-Histidinol-phosphate phosphohydrolase, EC 3.1.3.15
   H2O + L-histidinol-phosphate → L-Histidinol + Phosphate  (cytosol)
   Genes: WP_270461425.1

9. L-Histidinol:NAD+ oxidoreductase, EC 1.1.1.23
   NAD + L-Histidinol ⇌ L-Histidinal + NADH + H+  (cytosol)
   Genes: WP_270461423.1

10. L-Histidinal:NAD+ oxidoreductase, EC 1.1.1.23
   H2O + NAD + L-Histidinal → L-Histidine + NADH + 2 H+  (cytosol)
   Genes: WP_270461423.1

Genes: WP_270443504.1, WP_270461422.1, WP_270461425.1, WP_270461423.1, WP_147609661.1, WP_270443500.1, hisF, WP_270460037.1, WP_270443503.1, hisB